Path2Models BMID000000141244: Reactions with no subsystem (part 5 of 6)
Organism: Salmonella enterica subsp. enterica serovar Typhimurium str. 798
889 reactions and 586 genes.

581. MNXR22552_i, EC 1.1.1.-
   NADH(2-) + CO(2) + D-ribulose 5-phosphate(2-) <=> 6-phosphonatooxy-D-gluconate + NAD(+)  (intracellular)

582. 4-(phosphonooxy)threonine:NAD oxidoreductase (MNXR16307_i), EC 1.1.1.262
   NADH(2-) + 3-ammonio-2-oxopropyl phosphate(1-) + CO(2) <=> 4-(phosphonooxy)-L-threonine + NAD(+)  (intracellular)
   Genes: MetaCyc_GH9O_115_MONOMER or MetaCyc_GH9O_201_MONOMER

583. MNXR61444_i, EC 1.1.1.211, 1.1.1.35
   H(+) + NADH(2-) + 3-oxo-fatty acyl-CoA(4-) <=> a (3S)-3-hydroxyacyl-CoA + NAD(+)  (intracellular)
   Genes: MetaCyc_GH9O_4929_MONOMER

584. MNXR20333_i, EC 4.2.1.17, 4.2.1.74
   H2O + a trans-2-enoyl-CoA <=> a (3S)-3-hydroxyacyl-CoA  (intracellular)
   Genes: MetaCyc_GH9O_577_MONOMER

585. MNXR20609_i, EC 5.1.2.3
   a (3R)-3-hydroxyacyl-CoA <=> a (3S)-3-hydroxyacyl-CoA  (intracellular)
   Genes: MetaCyc_GH9O_4929_MONOMER

586. MNXR22918_i, EC 1.8.1.4
   H(+) + NADH(2-) + an [apo BCAA dehydrogenase E2 protein] N6-lipoyl-L-lysine <=> an [apo BCAA dehydrogenase E2 protein] N6-dihydrolipoyl-L-lysine + NAD(+)  (intracellular)
   Genes: MetaCyc_GH9O_191_MONOMER

587. MNXR61473_i, EC 1.8.1.4
   H(+) + NADH(2-) + a [lipoyl-carrier protein] N6-lipoyl-L-lysine <=> a [lipoyl-carrier protein] N6-dihydrolipoyl-L-lysine + NAD(+)  (intracellular)
   Genes: MetaCyc_GH9O_191_MONOMER

588. RXN-13872
   NAD(+) <=> cyclic ADP-ribose: C15H20N5O13P2 + nicotinamide  (intracellular)

589. RXN-13873
   cyclic ADP-ribose: C15H20N5O13P2 + H2O <=> ADP-D-ribose + H(+)  (intracellular)

590. Dihydrolipoamide:NAD+ oxidoreductase (MNXR55548_i), EC 1.8.1.4
   H(+) + NADH(2-) + lipoamide <=> (R)-dihydrolipoamide + NAD(+)  (intracellular)
   Genes: MetaCyc_GH9O_191_MONOMER

591. MNXR22345_i, EC 1.1.1.35
   H(+) + NADH(2-) + 3-[(3aS,4S,5R,7aS)-5-hydroxy-7a-methyl-1-oxo-octahydro-1H-inden-4-yl]-3-oxopropanoyl-CoA <=> NAD(+) + 3-[(3aS,4S,5R,7aS)-5-hydroxy-7a-methyl-1-oxo-octahydro-1H-inden-4-yl]-3-hydroxypropanoyl-CoA  (intracellular)

592. MNXR22344_i, EC 4.2.1.-
   H2O + (2E)-3-[(3aS,4S,5R,7aS)-5-hydroxy-7a-methyl-1-oxo-octahydro-1H-inden-4-yl]prop-2-enoyl-CoA <=> 3-[(3aS,4S,5R,7aS)-5-hydroxy-7a-methyl-1-oxo-octahydro-1H-inden-4-yl]-3-hydroxypropanoyl-CoA  (intracellular)

593. acetyl-CoA:acetoin O-acetyltransferase (MNXR9077_i), EC 2.3.1.190
   H(+) + NADH(2-) + acetyl-CoA(4-) + acetaldehyde <=> CoA + acetoin + NAD(+)  (intracellular)
   Genes: MetaCyc_GH9O_845_MONOMER

594. MNXR24085_i, EC 1.14.13.1
   2 H(+) + NADH(2-) + 5-chlorosalicylate + dioxygen <=> CO(2) + H2O + 4-chlorocatechol + NAD(+)  (intracellular)
   Genes: MetaCyc_GH9O_839_MONOMER

595. MNXR24084_i, EC 1.14.13.1
   2 H(+) + NADH(2-) + 4-chlorosalicylate + dioxygen <=> CO(2) + H2O + 4-chlorocatechol + NAD(+)  (intracellular)
   Genes: MetaCyc_GH9O_839_MONOMER

596. MNXR37884_i, EC 2.3.1.41
   CO(2) + a 3-oxo-myristoyl-[acp] + holo-[acyl-carrier protein] <=> a dodecanoyl-[acp] + a malonyl-[acp]  (intracellular)

597. MNXR37883_i, EC 2.3.1.41
   CO(2) + a 3-oxo-dodecanoyl-[acp] + holo-[acyl-carrier protein] <=> a decanoyl-[acp] + a malonyl-[acp]  (intracellular)

598. MNXR37881_i, EC 2.3.1.41
   CO(2) + a 3-oxo-octanoyl-[acp] + holo-[acyl-carrier protein] <=> a malonyl-[acp] + a hexanoyl-[acp]  (intracellular)

599. MNXR37315_i, EC 2.3.1.41
   a 3-oxo-cis-Δ7-tetradecenoyl-[acp] + CO(2) + holo-[acyl-carrier protein] <=> a cis-Δ5-dodecenoyl-[acp] + a malonyl-[acp]  (intracellular)

600. MNXR24132_i, EC 1.3.1.10
   H(+) + a trans-Δ3-cis-Δ5-dodecenoyl-[acp] + NADPH <=> a cis-Δ5-dodecenoyl-[acp] + NADP(+)  (intracellular)

601. MNXR32099_i, EC 1.3.1.54
   H(+) + NADPH + precorrin-6A <=> NADP(+) + precorrin-6B  (intracellular)
   Genes: MetaCyc_GH9O_1077_MONOMER

602. nitric oxide, NADPH2:oxygen oxidoreductase (MNXR3850_i), EC 1.14.12.17
   H(+) + 2 nitrate + NADP(+) <=> 2 nitric oxide + 2 dioxygen + NADPH  (intracellular)
   Genes: MetaCyc_GH9O_371_MONOMER

603. MNXR22275_i, EC 1.7.9.-
   H2O + 2 an oxidized pseudoazurin + dinitrogen oxide <=> 2 H(+) + a reduced pseudoazurin + 2 nitric oxide  (intracellular)
   Genes: MetaCyc_GH9O_3524_MONOMER

604. MNXR62050_i, EC 1.7.2.5
   H2O + 2 ferricytochrome c + dinitrogen oxide <=> 2 H(+) + 2 a reduced c-type cytochrome + 2 nitric oxide  (intracellular)
   Genes: MetaCyc_GH9O_3523_MONOMER or MetaCyc_GH9O_3524_MONOMER

605. MNXR61999_i, EC 1.1.2.3
   (S)-lactate + 2 ferricytochrome c <=> 2 a reduced c-type cytochrome + pyruvate  (intracellular)
   Genes: MetaCyc_GH9O_4579_MONOMER

606. MNXR63083_i, EC 1.7.2.-
   3 H(+) + a reduced c-type cytochrome + nitric oxide <=> ferricytochrome c + hydroxylamine  (intracellular)

607. MNXR61914_i, EC 1.9.3.1
   2 H2O + 4 ferricytochrome c <=> 4 a reduced c-type cytochrome + dioxygen  (intracellular)

608. MNXR62554_i, EC 1.7.2.4
   H2O + 2 ferricytochrome c + dinitrogen <=> 2 H(+) + 2 a reduced c-type cytochrome + dinitrogen oxide  (intracellular)

609. MNXR61471_i, EC 1.7.2.2
   7 H(+) + nitrite + 6 a reduced c-type cytochrome <=> NH4(+) + 2 H2O + 6 ferricytochrome c  (intracellular)
   Genes: MetaCyc_GH9O_4314_MONOMER

610. MNXR62051_i, EC 1.7.2.1
   H2O + nitric oxide + ferricytochrome c <=> 2 H(+) + nitrite + a reduced c-type cytochrome  (intracellular)
   Genes: MetaCyc_GH9O_4314_MONOMER

611. MNXR62049_i, EC 1.9.6.1
   nitrite + ferricytochrome <=> nitrate + ferrocytochrome  (intracellular)
   Genes: MetaCyc_GH9O_731_MONOMER

612. MNXR24220_i, EC 1.7.2.2
   7 H(+) + nitrite + 6 a reduced cytochrome c552 <=> 6 an oxidized cytochrome c552 + NH4(+) + 2 H2O  (intracellular)
   Genes: MetaCyc_GH9O_4314_MONOMER or MetaCyc_GH9O_5266_MONOMER

613. MNXR24226_i
   H(+) + NH4(+) <=> NH4(+)  (intracellular)

614. MNXR21397_i, EC 6.3.1.-
   H(+) + diphosphate(3-) + N-acetylmuramoyl-L-alanyl-D-isoglutaminyl-N-(β-D-asparaginyl)-L-lysyl-D-alanyl-D-alanine-diphosphoundecaprenyl-N-acetylglucosamine + AMP <=> N-acetylmuramoyl-L-alanyl-D-isoglutaminyl-N-(β-D-asparatyl)-L-lysyl-D-alanyl-D-alanine-diphosphoundecaprenyl-N-acetylglucosamine + NH4(+) + ATP  (intracellular)
   Genes: MetaCyc_GH9O_4811_MONOMER

615. MNXR57681_i, EC 3.5.1.-, 3.5.1.19
   pyrazinecarboxamide + H2O <=> pyrazine-2-carboxylate + NH4(+)  (intracellular)
   Genes: MetaCyc_GH9O_2048_MONOMER

616. MNXR37222_i, EC 2.5.1.61
   4 H(+) + H2O + 4 porphobilinogen(1-) <=> 4 H(+) + 4 NH4(+) + hydroxymethylbilane  (intracellular)
   Genes: MetaCyc_GH9O_4876_MONOMER

617. MNXR32575_i, EC 4.2.1.75
   H2O + uroporphyrinogen III(8-) <=> hydroxymethylbilane  (intracellular)
   Genes: MetaCyc_GH9O_4875_MONOMER

618. MNXR24109_i, EC 3.5.4.-
   H2O + [tRNAArg2]-adenosine34 <=> NH4(+) + [tRNAArg2]-inosine34  (intracellular)
   Genes: MetaCyc_GH9O_356_MONOMER

619. MNXR63351_i
   2 H(+) + H2O + dioxygen + 4-Imidazolone-5-propanoate <=> NH4(+) + formate + 4-oxoglutaramate  (intracellular)

620. MNXR37985_i
   H2O + 4-deoxy-4-formamido-α-L-arabinopyranosyl ditrans,octacis-undecaprenyl phosphate <=> 4-amino-4-deoxy-alpha-L-arabinopyranosyl ditrans,octacis-undecaprenyl phosphate + formate  (intracellular)

621. MNXR63857_i, EC 2.4.2.43
   2 4-amino-4-deoxy-alpha-L-arabinopyranosyl ditrans,octacis-undecaprenyl phosphate + Kdo2-lipid A(6-) <=> (beta-L-Ara4N)2-(KDO)2-lipid A(2-) + 2 ditrans,octacis-undecaprenyl phosphate  (intracellular)
   Genes: MetaCyc_GH9O_678_MONOMER

622. MNXR63867_i, EC 2.7.8.30
   UDP + 4-deoxy-4-formamido-α-L-arabinopyranosyl ditrans,octacis-undecaprenyl phosphate <=> UDP-4-deoxy-4-formamido-beta-L-arabinose + ditrans,octacis-undecaprenyl phosphate  (intracellular)
   Genes: MetaCyc_GH9O_681_MONOMER

623. glycinamide ribonucleotide transformylase (MNXR2552_i), EC 2.1.2.-
   H(+) + N(2)-formyl-N(1)-(5-phospho-D-ribosyl)glycinamide(2-) + ADP + phosphate <=> ATP + formate + N(1)-(5-phospho-D-ribosyl)glycinamide(1-)  (intracellular)
   Genes: MetaCyc_GH9O_442_MONOMER or MetaCyc_GH9O_1284_MONOMER

624. MNXR22864_i
   H2O + formyl-isoglutamine <=> formate + L-isoglutamine  (intracellular)

625. MNXR62898_i, EC 4.1.99.-
   H2O + octadecanal <=> H(+) + heptadecane + formate  (intracellular)

626. Octadecanal alkane-lyase (MNXR8543_i), EC 4.1.99.5
   H2O + heptadecane + formate + 2 NADP(+) <=> H(+) + octadecanal + dioxygen + 2 NADPH  (intracellular)

627. MNXR62451_i, EC 1.2.1.80
   H(+) + NADPH + a stearoyl-[acp] <=> octadecanal + NADP(+) + holo-[acyl-carrier protein]  (intracellular)

628. MNXR62885_i, EC 6.2.1.20
   diphosphate(3-) + AMP + a palmitoyl-[acp] <=> palmitate + ATP + holo-[acyl-carrier protein]  (intracellular)

629. RXN3O-1803
   a palmitoyl-[acp] + a malonyl-[acp] <=> a 3-oxo-stearoyl-[acp] + CO(2) + holo-[acyl-carrier protein]  (intracellular)

630. MNXR62886_i, EC 6.2.1.20
   stearate + ATP + holo-[acyl-carrier protein] <=> diphosphate(3-) + AMP + a stearoyl-[acp]  (intracellular)

631. MNXR24126_i
   diphosphate(3-) + AMP + a tRNA 2-thiouridine34 + a [TusE sulfur carrier protein]-L-cysteine <=> a tRNA uridine34 + a [TusE sulfur carrier protein]-S-sulfanylcysteine + ATP  (intracellular)
   Genes: MetaCyc_GH9O_2277_MONOMER

632. MNXR54932_i, EC 6.2.1.20
   ATP + laurate + holo-[acyl-carrier protein] <=> diphosphate(3-) + AMP + a dodecanoyl-[acp]  (intracellular)
   Genes: MetaCyc_GH9O_3736_MONOMER

633. MNXR63196_i, EC 6.3.4.19
   2 H(+) + diphosphate(3-) + AMP + a [tRNAIle2]-2-lysidine34 <=> a [tRNAIle2]-cytidine34 + ATP + L-lysinium(1+)  (intracellular)
   Genes: MetaCyc_GH9O_300_MONOMER

634. MNXR62640_i, EC 2.5.1.3
   2 H(+) + 2-Methyl-4-amino-5-hydroxymethylpyrimidine diphosphate + 2-(2-carboxy-4-methylthiazol-5-yl)ethyl phosphate <=> diphosphate(3-) + CO(2) + thiamine(1+) monophosphate(2-)  (intracellular)
   Genes: MetaCyc_GH9O_5142_MONOMER

635. MNXR24053_i
   CO(2) + Cl(-) + protoanemonin <=> (2-chloro-5-oxo-2,5-dihydro-2-furyl)acetate  (intracellular)

636. MNXR13050_i
   H2O + (2-chloro-5-oxo-2,5-dihydro-2-furyl)acetate <=> 2 H(+) + Cl(-) + maleylacetate  (intracellular)

637. MNXR61974_i, EC 2.5.1.18
   H(+) + 2,4-dinitrophenyl-S-glutathione + Cl(-) <=> 1-chloro-2,4-dinitrobenzene + glutathione  (intracellular)
   Genes: MetaCyc_GH9O_3912_MONOMER or MetaCyc_GH9O_4566_MONOMER

638. MNXR62674_i, EC 1.8.4.9
   3 H(+) + selenous acid + AMP + glutathione disulfide(2-) <=> 2 H(+) + adenosine 5'-phosphoselenate + 2 glutathione  (intracellular)

639. MNXR23095_i
   glutathione + intracellular S0 <=> S-sulfanylglutathionate(1-)  (intracellular)

640. MNXR37333_i
   2 H(+) + 2 S-sulfanylglutathionate(1-) <=> bisorganyltrisulfane + hydrogen sulfide  (intracellular)

641. MNXR20655_i, EC 1.8.4.-
   2 glutathione + an oxidized glutaredoxin <=> glutathione disulfide(2-) + a reduced glutaredoxin  (intracellular)

642. MNXR24028_i, EC 1.20.4.1
   H2O + arsenite(1-) + an oxidized glutaredoxin <=> a reduced glutaredoxin + arsenate(2-)  (intracellular)
   Genes: MetaCyc_GH9O_5408_MONOMER

643. MNXR37677_i, EC 2.4.2.1
   purine ribonucleoside + arsenate(2-) <=> ribose-1-arsenate + purine nucleobase  (intracellular)
   Genes: MetaCyc_GH9O_532_MONOMER or MetaCyc_GH9O_5740_MONOMER

644. RXN-14029
   a purine 2'-deoxyribonucleoside: + phosphate <=> purine nucleobase + 2-deoxy-alpha-D-ribose 1-phosphate(2-)  (intracellular)
   Genes: MetaCyc_GH9O_532_MONOMER or MetaCyc_GH9O_5740_MONOMER

645. MNXR37237_i, EC 2.4.2.1
   purine ribonucleoside + phosphate <=> alpha-D-ribose 1-phosphate(2-) + purine nucleobase  (intracellular)
   Genes: MetaCyc_GH9O_532_MONOMER or MetaCyc_GH9O_5740_MONOMER

646. R03758 (MNXR731_i), EC 1.1.1.103
   2 H(+) + L-2-amino-3-oxobutanoate <=> ammonioacetone + CO(2)  (intracellular)

647. MNXR24112_i, EC 1.2.4.1
   H(+) + pyruvate + a [pyruvate dehydrogenase E2 protein] N6-lipoyl-L-lysine <=> CO(2) + a [pyruvate dehydrogenase E2 protein] N6-S-acetyldihydrolipoyl-L-lysine  (intracellular)
   Genes: MetaCyc_GH9O_188_MONOMER or MetaCyc_GH9O_2586_MONOMER

648. MNXR62612_i
   Thiamine diphosphate + a [pyruvate dehydrogenase E2 protein] N6-S-acetyldihydrolipoyl-L-lysine <=> a [pyruvate dehydrogenase E2 protein] N6-lipoyl-L-lysine + 2-Hydroxyethyl-ThPP  (intracellular)
   Genes: MetaCyc_GH9O_188_MONOMER or MetaCyc_GH9O_2586_MONOMER

649. 2-Acetolactate pyruvate-lyase (carboxylating) (MNXR56370_i), EC 2.2.1.6
   pyruvate + 2-Hydroxyethyl-ThPP <=> H(+) + 2-acetyllactate + Thiamine diphosphate  (intracellular)
   Genes: UMN798_0128 or UMN798_0129 or UMN798_4125 or UMN798_4126 or UMN798_4238 or UMN798_4239

650. MNXR57101_i, EC 2.7.6.2
   H(+) + AMP + Thiamine diphosphate <=> ATP + thiamine(1+)  (intracellular)

651. MNXR5103_i, EC 2.7.1.89
   H(+) + thiamine(1+) monophosphate(2-) + ADP <=> ATP + thiamine(1+)  (intracellular)
   Genes: MetaCyc_GH9O_2311_MONOMER

652. MNXR5047_i, EC 3.1.3.2
   H2O + thiamine(1+) monophosphate(2-) <=> thiamine(1+) + phosphate  (intracellular)
   Genes: MetaCyc_GH9O_5223_MONOMER

653. MNXR9219_i, EC 2.1.1.196
   2 H(+) + S-adenosyl-L-methionine + cobalt-precorrin-7 <=> CO(2) + S-adenosyl-L-homocysteine + cobalt-precorrin-8x  (intracellular)
   Genes: MetaCyc_GH9O_1072_MONOMER

654. MNXR37818_i
   cobalt-precorrin-8x <=> cobyrinate  (intracellular)
   Genes: MetaCyc_GH9O_1070_MONOMER

655. MNXR17541_i, EC 2.1.1.-
   H(+) + S-adenosyl-L-homocysteine + cobalt-precorrin-7 <=> S-adenosyl-L-methionine + cobalt-precorrin-6B  (intracellular)
   Genes: MetaCyc_GH9O_1072_MONOMER

656. MNXR1262_i
   H(+) + cobalt-precorrin-6A + NADPH <=> cobalt-precorrin-6B + NADP(+)  (intracellular)
   Genes: MetaCyc_GH9O_1077_MONOMER

657. 5,6,7,8-tetrahydropteridine:NADP+ oxidoreductase (MNXR7654_i), EC 1.5.1.34
   H(+) + 6,7-dihydropteridine + NADPH <=> 5,6,7,8-tetrahydropteridine + NADP(+)  (intracellular)
   Genes: MetaCyc_GH9O_2979_MONOMER

658. MNXR22677_i
   H(+) + N-acetyl-L-2-aminoadipate 6-phosphate + NADPH <=> N-acetyl-L-2-aminoadipate semialdehyde + NADP(+) + phosphate  (intracellular)
   Genes: MetaCyc_GH9O_5096_MONOMER

659. MNXR37817_i, EC 2.1.1.133
   S-adenosyl-L-homocysteine + cobalt-precorrin-5A <=> S-adenosyl-L-methionine + cobalt-precorrin-4  (intracellular)
   Genes: MetaCyc_GH9O_1074_MONOMER

660. MNXR37816_i, EC 2.1.1.131
   H(+) + S-adenosyl-L-methionine + cobalt-precorrin-3 <=> S-adenosyl-L-homocysteine + cobalt-precorrin-4  (intracellular)
   Genes: MetaCyc_GH9O_1076_MONOMER

661. MNXR37815_i, EC 2.1.1.151
   H(+) + S-adenosyl-L-homocysteine + cobalt-precorrin-3 <=> S-adenosyl-L-methionine + cobalt-precorrin-2  (intracellular)
   Genes: MetaCyc_GH9O_1079_MONOMER

662. MNXR36765_i, EC 2.1.1.131
   2 H(+) + precorrin-4(8-) + S-adenosyl-L-homocysteine <=> S-adenosyl-L-methionine + precorrin-3B  (intracellular)
   Genes: MetaCyc_GH9O_1076_MONOMER

663. MNXR9218_i, EC 2.1.1.195
   2 H(+) + S-adenosyl-L-homocysteine + cobalt-precorrin-6A <=> S-adenosyl-L-methionine + cobalt-precorrin-5B  (intracellular)
   Genes: MetaCyc_GH9O_1071_MONOMER

664. MNXR9226_i, EC 3.7.1.12
   H2O + cobalt-precorrin-5A <=> H(+) + cobalt-precorrin-5B + acetaldehyde  (intracellular)
   Genes: MetaCyc_GH9O_1075_MONOMER

665. fluoroacetaldehyde:L-threonine aldehydetransferase (MNXR8202_i), EC 2.2.1.8
   4-fluoro-L-threonine zwitterion + acetaldehyde <=> L-threonine zwitterion + fluoroacetaldehyde  (intracellular)

666. MNXR63891_i, EC 4.1.2.5
   2-amino-3-hydroxybutanoic acid <=> glycine + acetaldehyde  (intracellular)
   Genes: MetaCyc_GH9O_373_MONOMER

667. MNXR22261_i, EC 1.4.3.19
   H(+) + 2-iminoacetate + hydrogen peroxide <=> glycine + dioxygen  (intracellular)

668. MNXR3652_i, EC 1.5.3.2
   H2O + N(alpha)-methyl-L-tryptophan zwitterion + dioxygen <=> hydrogen peroxide + formaldehyde + L-tryptophan zwitterion  (intracellular)
   Genes: MetaCyc_GH9O_2367_MONOMER

669. methanol:hydrogen-peroxide oxidoreductase (MNXR4427_i), EC 1.11.1.21, 1.11.1.6, 1.11.1.7
   2 H2O + formaldehyde <=> methanol + hydrogen peroxide  (intracellular)
   Genes: UMN798_1375 or UMN798_4453

670. MNXR37225_i, EC 3.1.1.11
   H2O + a pectin <=> methanol + a pectate  (intracellular)
   Genes: MetaCyc_GH9O_2730_MONOMER

671. MNXR22497_i, EC 3.1.1.11
   methanol + a homogalacturonan <=> methylesterified 1,4-α-D-galacturonosyl + H2O  (intracellular)
   Genes: MetaCyc_GH9O_2730_MONOMER

672. R09093 (MNXR18591_i)
   (6R)-5,10-methylenetetrahydrofolate + H2O <=> formaldehyde + (6S)-5,6,7,8-tetrahydrofolate  (intracellular)

673. L-phenylalanine,tetrahydrobiopterin:oxygen oxidoreductase(4-hydroxylating) (MNXR4244_i), EC 1.14.16.1
   5,6,7,8-tetrahydrobiopterin + dioxygen + L-phenylalanine <=> 4a-hydroxytetrahydrobiopterin + L-tyrosine zwitterion  (intracellular)

674. MNXR57578_i, EC 4.1.99.19
   2 H(+) + 2-iminoacetate + 5'-deoxyadenosine + L-methionine zwitterion + 4-methylphenol + an oxidized electron acceptor <=> S-adenosyl-L-methionine + AH2 + L-tyrosine zwitterion  (intracellular)
   Genes: MetaCyc_GH9O_5138_MONOMER

675. MNXR24277_i
   S-adenosyl-L-homocysteine + a methylated ribosomal protein L11 <=> S-adenosyl-L-methionine + a non-methylated ribosomal protein L11  (intracellular)
   Genes: MetaCyc_GH9O_4204_MONOMER

676. MNXR64212_i, EC 2.1.1.35
   H(+) + S-adenosyl-L-homocysteine + a tRNA containing 5-methyluridine54 <=> S-adenosyl-L-methionine + a tRNA uridine54  (intracellular)
   Genes: MetaCyc_GH9O_5104_MONOMER

677. MNXR57399_i, EC 2.1.1.189
   H(+) + 5-methyluracil747 in 23S rRNA + S-adenosyl-L-homocysteine <=> uracil747 in 23S rRNA + S-adenosyl-L-methionine  (intracellular)
   Genes: MetaCyc_GH9O_3669_MONOMER

678. MNXR49698_i, EC 2.1.1.-
   S-adenosyl-L-homocysteine + a methylated methyl acceptor <=> S-adenosyl-L-methionine + a demethylated methyl acceptor  (intracellular)

679. S-Adenosyl-L-methionine:unsaturated-phospholipid methyltransferase (cyclizing) (MNXR19362_i), EC 2.1.1.79
   H(+) + S-adenosyl-L-homocysteine + a phospholipid cyclopropane fatty acid <=> a phospholipid olefinic fatty acid + S-adenosyl-L-methionine  (intracellular)
   Genes: MetaCyc_GH9O_1894_MONOMER

680. MNXR19361_i, EC 2.1.1.77
   H(+) + S-adenosyl-L-homocysteine + a protein L-β-isoaspartate α-methyl ester <=> S-adenosyl-L-methionine + a [protein]-L-β-isoaspartate  (intracellular)
   Genes: MetaCyc_GH9O_3631_MONOMER

681. MNXR22215_i
   2 Fe(2+) + 2 dioxygen <=> 2 Fe(3+) + 2 superoxide  (intracellular)

682. MNXR62621_i
   H(+) + Fe(2+) + hydrogen peroxide <=> Fe(3+) + H2O + hydroxyl  (intracellular)

683. MNXR62372_i
   H(+) + 8-oxo-dGTP <=> dGTP(3-) + hydroxyl  (intracellular)

684. MNXR62371_i
   H(+) + 8-oxo-GTP <=> GTP + hydroxyl  (intracellular)

685. superoxide:superoxide oxidoreductase (MNXR4893_i), EC 1.15.1.1
   2 H(+) + 2 superoxide <=> hydrogen peroxide + dioxygen  (intracellular)
   Genes: MetaCyc_GH9O_1878_MONOMER or MetaCyc_GH9O_1888_MONOMER

686. R09996 (MNXR21517_i)
   dioxygen + dinitrogen <=> 2 nitric oxide  (intracellular)

687. MNXR20832_i, EC 1.14.13.1
   2 H(+) + NADH(2-) + 5-methylsalicylate + dioxygen <=> CO(2) + H2O + NAD(+) + 4-methylcatechol  (intracellular)
   Genes: MetaCyc_GH9O_839_MONOMER

688. MNXR63219_i
   H(+) + a 2(R)-hydroperoxy fatty acid <=> CO(2) + H2O + fatty aldehyde  (intracellular)

689. MNXR62608_i, EC 4.1.1.32
   CO(2) + phosphoenolpyruvate + IDP <=> ITP(3-) + oxaloacetate  (intracellular)
   Genes: MetaCyc_GH9O_4345_MONOMER or MetaCyc_GH9O_5094_MONOMER

690. MNXR20176_i, EC 6.3.4.15
   a biotinylated [BCCP monomer] + diphosphate(3-) + AMP <=> a [biotin-carboxyl-carrier protein monomer] + ATP + biotin  (intracellular)
   Genes: MetaCyc_GH9O_5115_MONOMER

691. MNXR63936_i, EC 1.-.-.-
   thioredoxin + biotinate sulfoxide <=> thioredoxin disulfide + H2O + biotin  (intracellular)
   Genes: MetaCyc_GH9O_4517_MONOMER

692. Biotin:apo-[propionyl-CoA:carbon-dioxide ligase (ADP-forming)] (MNXR20056_i), EC 6.3.4.10
   diphosphate(3-) + AMP + [propionyl-CoA:carbon-dioxide ligase (ADP-forming)] <=> apo-[propionyl-CoA:carbon-dioxide ligase (ADP-forming)] + ATP + biotin  (intracellular)
   Genes: MetaCyc_GH9O_5115_MONOMER

693. Biotin:apo[methylmalonyl-CoA:pyruvate carboxyltransferase] ligase (AMP-forming) (MNXR56456_i), EC 6.3.4.11, 6.3.4.9
   ATP + biotin + a calmodulin L-lysine <=> diphosphate(3-) + AMP + [3-methylcrotonoyl-CoA:carbon-dioxide ligase(ADP-forming)]  (intracellular)
   Genes: MetaCyc_GH9O_5115_MONOMER

694. MNXR20058_i, EC 6.3.4.9
   diphosphate(3-) + AMP + [methylmalonyl-CoA:pyruvate carboxytransferase] <=> a apo-[methylmalonyl-CoA:pyruvate carboxytransferase] + ATP + biotin  (intracellular)
   Genes: MetaCyc_GH9O_5115_MONOMER

695. Acid:CoA ligase (AMP-forming) (MNXR26520_i), EC 6.2.1.2
   diphosphate(3-) + AMP + acyl-CoA <=> CoA + ATP + fatty acid anion  (intracellular)
   Genes: MetaCyc_GH9O_1981_MONOMER

696. Acyl phosphate phosphohydrolase (MNXR6741_i), EC 3.6.1.7
   H(+) + fatty acid anion + phosphate <=> acyl monophosphate + H2O  (intracellular)
   Genes: MetaCyc_GH9O_2470_MONOMER

697. Acyl-CoA hydrolase (MNXR10704_i), EC 3.1.2.18, 3.1.2.19, 3.1.2.20
   H2O + acyl-CoA <=> H(+) + CoA + fatty acid anion  (intracellular)
   Genes: MetaCyc_GH9O_3103_MONOMER

698. MNXR63924_i, EC 2.4.1.-
   2 H(+) + diphosphate(3-) + AMP + glutamyl-queuosine at position 34 of a tRNAAsp <=> ATP + L-glutamate + queuosine at position 34 of a tRNAAsp  (intracellular)
   Genes: MetaCyc_GH9O_235_MONOMER

699. MNXR62071_i, EC 2.7.7.19
   ATP + messenger RNA <=> diphosphate(3-) + messenger RNA  (intracellular)
   Genes: MetaCyc_GH9O_234_MONOMER

700. 2,3-dihydroxybenzoate:L-serine ligase (MNXR20335_i), EC 6.3.2.14
   3 H(+) + 6 diphosphate(3-) + 6 AMP + enterobactin <=> 6 ATP + 3 2,3-dihydroxybenzoate + 3 L-serine  (intracellular)
   Genes: MetaCyc_GH9O_2960_MONOMER or MetaCyc_GH9O_2968_MONOMER

701. MNXR21418_i, EC 2.7.7.80
   a carboxy-adenylated small subunit of molybdopterin synthase + diphosphate(3-) <=> a small subunit of molybdopterin synthase + ATP  (intracellular)

702. MNXR63502_i, EC 2.7.7.75
   H(+) + ATP + molybdopterin(3-) <=> diphosphate(3-) + adenylyl-molybdopterin  (intracellular)
   Genes: MetaCyc_GH9O_8_MONOMER

703. adenylyl-molybdopterin:molybdate molybdate transferase (AMP-forming) (MNXR61222_i), EC 2.10.1.1
   H(+) + molybdic acid + adenylyl-molybdopterin <=> 3 H(+) + AMP + H2O + MoO2-molybdopterin cofactor  (intracellular)
   Genes: MetaCyc_GH9O_2648_MONOMER

704. MNXR64146_i, EC 6.2.1.-
   diphosphate(3-) + AMP + a (R)-2-hydroxy straight chain 2,3,4-saturated fatty acyl CoA <=> CoA + ATP + a (R)-2-hydroxy straight chain 2,3,4-saturated fatty acid  (intracellular)

705. MNXR61616_i, EC 2.7.7.61
   2 H(+) + a citrate lyase apo-[acyl-carrier protein] + 2'-(5''-triphosphoribosyl)-3'-dephospho-CoA <=> diphosphate(3-) + a citrate lyase holo-[acyl-carrier protein]  (intracellular)
   Genes: MetaCyc_GH9O_2933_MONOMER

706. MNXR63945_i, EC 3.1.7.2
   H(+) + diphosphate(3-) + GTP <=> H(+) + guanosine 3'-diphosphate 5'-triphosphate + H2O  (intracellular)
   Genes: MetaCyc_GH9O_4632_MONOMER

707. MNXR37323_i, EC 6.2.1.-
   diphosphate(3-) + AMP + OPC8-CoA <=> CoA + ATP + 3-oxo-2-(cis-2'-pentenyl)-cyclopentane-1-octanoate  (intracellular)

708. MNXR61474_i, EC 1.8.4.12
   thioredoxin + a protein-L-methionine-(R)-S-oxide <=> thioredoxin disulfide + H2O + L-methionine zwitterion  (intracellular)
   Genes: MetaCyc_GH9O_2051_MONOMER

709. Formyl-L-methionyl peptide amidohydrolase (MNXR7342_i), EC 3.5.1.88
   H2O + formyl-L-methionyl peptide <=> H(+) + formate + methionyl peptide  (intracellular)
   Genes: MetaCyc_GH9O_4238_MONOMER

710. 2,3-diaminopropanoate ammonia-lyase (adding water; pyruvate-forming) (MNXR1428_i), EC 4.3.1.15
   H(+) + 3-amino-L-alanine + H2O <=> 2 NH4(+) + pyruvate  (intracellular)
   Genes: MetaCyc_GH9O_2503_MONOMER

711. MNXR61446_i, EC 1.1.2.5
   2 H(+) + 2 a reduced cytochrome c-553 + pyruvate <=> 2 an oxidized cytochrome c-553 + (R)-lactate  (intracellular)
   Genes: MetaCyc_GH9O_850_MONOMER or MetaCyc_GH9O_1622_MONOMER

712. MNXR61613_i, EC 2.7.3.9
   pyruvate + 3'-phospho-L-histidine <=> a [protein]-L-histidine + phosphoenolpyruvate  (intracellular)
   Genes: MetaCyc_GH9O_520_MONOMER

713. 3-mercaptopyruvate:cyanide sulfurtransferase (MNXR3449_i), EC 2.8.1.2
   H(+) + pyruvate + isothiocyanic acid <=> H(+) + 3-mercaptopyruvate + hydrogen cyanide  (intracellular)
   Genes: MetaCyc_GH9O_403_MONOMER

714. MNXR22557_i
   pyruvate + hydroxylamine <=> H2O + pyruvate oxime  (intracellular)

715. MNXR61854_i, EC 4.1.3.3
   pyruvate + N-acetyl-alpha-D-mannosamine <=> N-acetylneuraminate  (intracellular)
   Genes: MetaCyc_GH9O_4153_MONOMER

716. MNXR63875_i, EC 6.4.1.2
   a biotinylated [BCCP dimer] + malonyl-CoA <=> a carboxylated-biotinylated [BCCP dimer] + acetyl-CoA(4-)  (intracellular)

717. MNXR22346_i, EC 3.1.2.-
   H2O + 3-[(3aS,4S,5R,7aS)-5-hydroxy-7a-methyl-1-oxo-octahydro-1H-inden-4-yl]-3-oxopropanoyl-CoA <=> H(+) + 3-[(3aS,4S,5R,7aS)-5-hydroxy-7a-methyl-1-oxo-octahydro-1H-indene-4-carboxylate + acetyl-CoA(4-)  (intracellular)

718. MNXR20332_i, EC 5.3.3.8
   a cis-3-enoyl-CoA <=> a trans-2-enoyl-CoA  (intracellular)
   Genes: MetaCyc_GH9O_4929_MONOMER

719. MNXR61807_i, EC 3.4.24.-, 3.4.24.55, 3.4.24.76, 3.4.24.77
   H2O + protein polypeptide chain <=> a peptide  (intracellular)
   Genes: MetaCyc_GH9O_568_MONOMER or MetaCyc_GH9O_887_MONOMER or MetaCyc_GH9O_1288_MONOMER or MetaCyc_GH9O_1526_MONOMER or MetaCyc_GH9O_2045_MONOMER or MetaCyc_GH9O_4075_MONOMER or MetaCyc_GH9O_4186_MONOMER

720. ATP:protein phosphotransferase (MNXR59119_i), EC 2.7.1.13, 2.7.11.1, 2.7.11.10, 2.7.11.11, 2.7.11.12, 2.7.11.13, 2.7.11.17, 2.7.11.21, 2.7.11.22, 2.7.11.24, 2.7.11.25, 2.7.11.30, 2.7.11.8, 2.7.11.9, 2.7.12.1, 2.7.12.2
   ATP + protein polypeptide chain <=> a phosphoprotein + ADP  (intracellular)
   Genes: MetaCyc_GH9O_4945_MONOMER

721. Phosphoprotein phosphohydrolase (MNXR59120_i), EC 3.1.3.16
   H2O + a phosphoprotein <=> protein polypeptide chain + phosphate  (intracellular)
   Genes: MetaCyc_GH9O_3607_MONOMER

722. L-Leucyl-tRNA:protein leucyltransferase (MNXR59540_i), EC 2.3.2.6
   Leu-tRNA(Leu) + protein polypeptide chain <=> L-leucyl-protein + polynucleotide  (intracellular)
   Genes: MetaCyc_GH9O_2564_MONOMER

723. MNXR61873_i, EC 3.1.1.29
   H2O + N-substituted aminoacyl-tRNA <=> an N-substituted amino acid + polynucleotide  (intracellular)
   Genes: MetaCyc_GH9O_1441_MONOMER

724. MNXR63853_i
   polynucleotide <=> tRNA containing 5,6-dihydrouridine  (intracellular)
   Genes: MetaCyc_GH9O_840_MONOMER or MetaCyc_GH9O_4208_MONOMER or MetaCyc_GH9O_5215_MONOMER

725. MNXR63856_i
   sn-glycerol 1-phosphate(2-) + a diacylglycerol prolipoprotein <=> a prolipoprotein + sn-glycerol 3-phosphate(2-)  (intracellular)
   Genes: MetaCyc_GH9O_3724_MONOMER

726. MNXR63889_i
   H(+) + ADP + 3-(3-sn-phosphatidyl)-sn-glycerol 1-phosphate <=> ATP + sn-glycerol 3-phosphate(2-)  (intracellular)
   Genes: MetaCyc_GH9O_881_MONOMER

727. UDP-N-acetylmuramoyl-L-alanyl-D-glutamyl-6-carboxy-L-lysyl-D-alanyl-D-alanine carboxypeptidase (MNXR60968_i), EC 3.4.17.8
   D-alanine zwitterion + UDP-N-acetylmuramoyl-L-alanyl-D-glutamyl-meso-2,6-diaminoheptanedioate-D-alanine(4-) <=> UDP-N-acetylmuramoyl-L-alanyl-D-glutamyl-6-carboxy-L-lysyl-D-alanyl-D-alanine + H2O  (intracellular)
   Genes: MetaCyc_GH9O_1039_MONOMER or MetaCyc_GH9O_4106_MONOMER

728. MNXR62278_i, EC 3.4.16.4
   H(+) + a peptidoglycan with D,D cross-link (S. aureus) + 4 D-alanine zwitterion + Undecaprenyl diphosphate <=> 2 a peptidoglycan dimer (S. aureus) + 3 H2O  (intracellular)
   Genes: MetaCyc_GH9O_1039_MONOMER or MetaCyc_GH9O_4106_MONOMER

729. MNXR62348_i, EC 3.4.16.4
   a peptidoglycan dimer (meso-diaminopimelate containing) + 2 H2O <=> a peptidoglycan with D,D cross-links (meso-diaminopimelate containing) + 2 D-alanine zwitterion + Undecaprenyl diphosphate  (intracellular)
   Genes: MetaCyc_GH9O_1039_MONOMER or MetaCyc_GH9O_4106_MONOMER

730. MNXR62358_i, EC 3.4.16.4
   H(+) + a peptidoglycan with D,D cross-link (E. faecium) + 4 D-alanine zwitterion + Undecaprenyl diphosphate <=> 2 a peptidoglycan dimer (E. faeciums) + 3 H2O  (intracellular)
   Genes: MetaCyc_GH9O_1039_MONOMER or MetaCyc_GH9O_4106_MONOMER

731. MNXR19851_i, EC 3.4.16.4
   D-alanine zwitterion + a N-acetylglucosamine--N-acetylmuramyl-(tetrapeptide) pyrophosphoryl-undecaprenol <=> a lipid II + H2O  (intracellular)
   Genes: MetaCyc_GH9O_1039_MONOMER or MetaCyc_GH9O_4106_MONOMER